SRR9220198.asm1 (Gibbons-Lab/2021_microbiome_course_data): Carbohydrates and related molecules
Organism: an organism or community that the file does not name
7 reactions and 6 genes.
The model file names no subsystems; reactions are grouped by the subsystem or pathway that their identifiers have in BiGG, VMH, KEGG or MetaCyc, so a group may be only a fragment of its pathway.

- Starch → Dextrin in the extracellular space. Alpha amylase (EC 3.2.1.1), encoded by k141_16_38.
- L-Arabinose + H+ + NADPH ⇌ L Arabinitol + NADP+ in the cytosol. Arabinose reductase (EC 1.1.1.2, 1.1.1.21), encoded by k141_27_45.
- ATP + D Gluconate ⇌ 6-Phospho-D-gluconate + ADP + H+ in the cytosol. Gluconokinase (EC 2.7.1.12), no gene assigned.
- Alpha L Arabinan + 3 H2O → 3 L-Arabinose in the extracellular space. Alpha N arabinofuranosidase, encoded by k141_11_29 or k141_2_3.
- 2-Methylcitrate ⇌ Methylisocitrate in the cytosol. Methyl cis aconitase, no gene assigned.
- Dextrin + 2 H2O → 2 D-Glucose in the cytosol. Maltodextrin glucosidase  dextrin, encoded by k141_20_5.
- H+ + L-tartrate → CO2 + (R)-Glycerate in the cytosol. Tartrate decarboxylase (EC 4.1.1.73), encoded by k141_16_48.